Stanieria-Cyanosphaera (paromita98/RECONSTRUCTION-OF-GENOME-SCALE-METABOLIC-MODEL): PWY-8017-2
Organism: Stanieria cyanosphaera
12 reactions and 2 genes.

1. L-Tryptophan:2-oxoglutarate aminotransferase, EC 2.6.1.1, 2.6.1.57, 2.6.1.27
   2-Oxoglutarate + L-Tryptophan <=> L-Glutamate + Indolepyruvate  (cytosol)
   Genes: NC_019748_1_1946043_1944889
   KEGG R00684; MetaNetX MNXR104947

2. 5-Hydroxy-L-tryptophan:2-oxoglutarate aminotransferase, EC 2.6.1.1, 2.6.1.57, 2.6.1.27
   2-Oxoglutarate + 5-Hydroxy-L-tryptophan <=> L-Glutamate + 5-Hydroxyindolepyruvate  (cytosol)
   Genes: NC_019748_1_1946043_1944889
   MetaNetX MNXR107675

3. Indolelactate:NAD+ oxidoreductase, EC 1.1.1.110, 1.1.1.222
   NAD + Indolelactate <=> H+ + NADH + Indolepyruvate  (cytosol)
   Genes: NC_019748_1_2325926_2324946
   KEGG R01971; MetaNetX MNXR107253

4. Phenyllactate:NAD+ oxidoreductase, EC 1.1.1.110, 1.1.1.222
   NAD + PLCT <=> H+ + NADH + Phenylpyruvate  (cytosol)
   Genes: NC_019748_1_2325926_2324946
   MetaNetX MNXR106955

5. Phenyllactate:NADP+ oxidoreductase, EC 1.1.1.110, 1.1.1.222
   NADP + PLCT <=> H+ + NADPH + Phenylpyruvate  (cytosol)
   Genes: NC_019748_1_2325926_2324946
   MetaNetX MNXR106956

6. 4-hydroxyphenyllactate:NAD+ oxidoreductase, EC 1.1.1.110, 1.1.1.222
   NAD + HPL <=> H+ + NADH + p-hydroxyphenylpyruvate  (cytosol)
   Genes: NC_019748_1_2325926_2324946
   KEGG R03336; MetaNetX MNXR94842

7. (R)-3-(4-hydroxyphenyl)lactate:NAD+ 2-oxidoreductase, EC 1.1.1.110, 1.1.1.222
   NAD + (R)-3-(4-Hydroxyphenyl)lactate <=> H+ + NADH + p-hydroxyphenylpyruvate  (cytosol)
   Genes: NC_019748_1_2325926_2324946
   KEGG R03337; MetaNetX MNXR108103

8. 4-Hydroxyphenyllactate:NADP+ oxidoreductase, EC 1.1.1.110, 1.1.1.222
   NADP + HPL <=> H+ + NADPH + p-hydroxyphenylpyruvate  (cytosol)
   Genes: NC_019748_1_2325926_2324946
   KEGG R03338; MetaNetX MNXR108104

9. (R)-3-(4-hydroxyphenyl)lactate:NADP+ 2-oxidoreductase, EC 1.1.1.110, 1.1.1.222
   NADP + (R)-3-(4-Hydroxyphenyl)lactate <=> H+ + NADPH + p-hydroxyphenylpyruvate  (cytosol)
   Genes: NC_019748_1_2325926_2324946
   KEGG R03339; MetaNetX MNXR108105

10. (E)-cinnamoyl-CoA:(R)-phenyllactate CoA-transferase, EC 2.8.3.17
   H+ + PLCT + Cinnamoyl-CoA => (E)-Cinnamate + (R)-Phenyllactyl-CoA  (cytosol)
   KEGG R07796; MetaNetX MNXR111381

11. 3-(aryl)acryloyl-CoA:(R)-3-(aryl)lactate CoA-transferase, EC 2.8.3.17
   Indolelactate + (E)-3-(indol-3-yl)acryloyl-CoA <=> (R)-3-(indol-3-yl)lactoyl-CoA + (2E)-3-(1H-indol-3-yl)prop-2-enoate  (cytosol)

12. 3-(aryl)acryloyl-CoA:(R)-3-(aryl)lactate CoA-transferase, EC 2.8.3.17
   4-Coumaroyl-CoA + (R)-3-(4-Hydroxyphenyl)lactate <=> 4-Coumarate + (2R)-2-hydroxy-3-(4-hydroxyphenyl)propanoyl-CoA  (cytosol)